Carbon fixation pathways in prokaryotes - Pediococcus pentosaceus SL4
KEGG pathway ppen00720
Organism: Pediococcus pentosaceus SL4 (Prokaryotes > Bacteria > Bacilli > Pediococcus)
Projected from a reference pathway through KEGG orthologs, so not all of it need apply to this organism.
Class: Metabolism > Energy metabolism

## Phosphate acetyltransferase-acetate kinase pathway, acetyl-CoA => acetate (module M00579, complete in this genome)
(1) Acetyl-CoA <=> Acetyl phosphate. Acetyl-CoA + Orthophosphate <=> CoA + Acetyl phosphate (R00230, EC 2.3.1.8). Catalysed by phosphate acetyltransferase: eutD (T256_01775).
(2) Acetyl phosphate <=> Acetate. ATP + Acetate <=> ADP + Acetyl phosphate (R00315, EC 2.7.2.1). Catalysed by acetate kinase: T256_01770, T256_08980.

## Further reactions
* Acetyl-CoA => Malonyl-CoA. ATP + Acetyl-CoA + HCO3- <=> ADP + Orthophosphate + Malonyl-CoA (R00742, EC 6.4.1.2). Catalysed by acetyl-CoA carboxylase, biotin carboxylase subunit: T256_04210; acetyl-CoA carboxylase carboxyl transferase subunit alpha: T256_04220; acetyl-CoA carboxylase carboxyl transferase subunit beta: T256_04215; acetyl-CoA carboxylase biotin carboxyl carrier protein: T256_04200.
* Fumarate <=> (S)-Malate. (S)-Malate <=> Fumarate + H2O (R01082, EC 4.2.1.2). Catalysed by fumarate hydratase, class II: T256_01170.
* Pyruvate => Oxaloacetate. ATP + Pyruvate + HCO3- <=> ADP + Orthophosphate + Oxaloacetate (R00344, EC 6.4.1.1). Catalysed by pyruvate carboxylase: T256_01350.
* Formate + Tetrahydrofolate => 10-Formyltetrahydrofolate. Tetrahydrofolate + Formate + ATP <=> ADP + Orthophosphate + 10-Formyltetrahydrofolate (R00943, EC 6.3.4.3). Catalysed by formate--tetrahydrofolate ligase: T256_04590.
* 10-Formyltetrahydrofolate => 5,10-Methenyltetrahydrofolate. 5,10-Methenyltetrahydrofolate + H2O <=> 10-Formyltetrahydrofolate + H+ (R01655, EC 3.5.4.9). Catalysed by methylenetetrahydrofolate dehydrogenase (NADP+) / methenyltetrahydrofolate cyclohydrolase: T256_03990.
* 5,10-Methenyltetrahydrofolate => 5,10-Methylenetetrahydrofolate. 5,10-Methylenetetrahydrofolate + NADP+ <=> 5,10-Methenyltetrahydrofolate + NADPH (R01220, EC 1.5.1.5). Catalysed by methylenetetrahydrofolate dehydrogenase (NADP+) / methenyltetrahydrofolate cyclohydrolase: T256_03990.

## Modules complete in this genome
* Phosphate acetyltransferase-acetate kinase pathway, acetyl-CoA => acetate (M00579)
